Pathway: Glycerophospholipid metabolism - Streptococcus constellatus subsp. pharyngis C1050
KEGG pathway scg00564
Organism: Streptococcus constellatus subsp. pharyngis C1050 (Prokaryotes > Bacteria > Bacilli > Streptococcus)
The steps and any description are KEGG's general ones. This genome's genes are matched to them by orthology.
Class: Metabolism > Lipid metabolism

Reactions:
  Phosphatidate => CDP-diacylglycerol. CTP + Phosphatidate <=> Diphosphate + CDP-diacylglycerol (R01799, EC 2.7.7.41). Catalysed by phosphatidate cytidylyltransferase: cdsA (SCI_1710).
  1,2-Diacyl-sn-glycerol => Phosphatidate. ATP + 1,2-Diacyl-sn-glycerol <=> ADP + Phosphatidate (R02240, EC 2.7.1.107). Catalysed by diacylglycerol kinase (ATP): SCI_0880.
  sn-Glycero-3-phosphocholine => sn-Glycerol 3-phosphate + Choline. sn-Glycero-3-phosphocholine + H2O <=> Choline + sn-Glycerol 3-phosphate (R01030, EC 3.1.4.46). Catalysed by glycerophosphoryl diester phosphodiesterase: SCI_0235.
  sn-Glycerol 3-phosphate <=> Glycerone phosphate. sn-Glycerol 3-phosphate + NAD+ <=> Glycerone phosphate + NADH + H+ (R00842, EC 1.1.1.94). Catalysed by glycerol-3-phosphate dehydrogenase (NAD(P)+): gpsA (SCI_1750).
  1-Acyl-sn-glycerol 3-phosphate => Phosphatidate. Phosphatidate + CoA <=> 1-Acyl-sn-glycerol 3-phosphate + Acyl-CoA (R02241, EC 2.3.1.51). Catalysed by 1-acyl-sn-glycerol-3-phosphate acyltransferase: SCI_1400.
  sn-Glycerol 3-phosphate <=> Glycerone phosphate. sn-Glycerol 3-phosphate + NADP+ <=> Glycerone phosphate + NADPH + H+ (R00844, EC 1.1.1.94). Catalysed by glycerol-3-phosphate dehydrogenase (NAD(P)+): gpsA.
  sn-Glycerol 3-phosphate => 1-Acyl-sn-glycerol 3-phosphate. Acyl phosphate + sn-Glycerol 3-phosphate <=> 1-Acyl-sn-glycerol 3-phosphate + Orthophosphate (R12241, EC 2.3.1.275). Catalysed by acyl phosphate:glycerol-3-phosphate acyltransferase: SCI_0976.
  sn-Glycero-3-phosphoethanolamine => Ethanolamine + sn-Glycerol 3-phosphate. sn-Glycero-3-phosphoethanolamine + H2O <=> Ethanolamine + sn-Glycerol 3-phosphate (R01470, EC 3.1.4.46). Catalysed by glycerophosphoryl diester phosphodiesterase: SCI_0235.
  CDP-diacylglycerol => Phosphatidylglycerophosphate. CDP-diacylglycerol + sn-Glycerol 3-phosphate <=> CMP + Phosphatidylglycerophosphate (R01801, EC 2.7.8.5). Catalysed by CDP-diacylglycerol---glycerol-3-phosphate 3-phosphatidyltransferase: pgsA (SCI_1922).
  Phosphatidylglycerophosphate => Phosphatidylglycerol. Phosphatidylglycerophosphate + H2O <=> Phosphatidylglycerol + Orthophosphate (R02029, EC 3.1.3.27). Catalysed by phosphatidylglycerophosphatase: SCI_1565.
  Phosphatidylglycerol => Cardiolipin. 2 Phosphatidylglycerol <=> Cardiolipin + Glycerol (R07390, EC 2.7.8.-). Catalysed by cardiolipin synthase A/B: cls (SCI_1831).
